AGORA2 Actinobacillus pleuropneumoniae serovar 2 str S1536: Vitamin B2 metabolism
Organism: Actinobacillus pleuropneumoniae serovar 2 str S1536
13 reactions and 13 genes.

1. 3,4-Dihydroxy-2-butanone-4-phosphate synthase, EC 4.1.99.12
   D-ribulose 5-phosphate(2-) => 3,4-dihydroxy-2-butanone 4-phosphate + Formate + H+  (cytosol)
   Genes: APPSER2_RS01825 and APPSER2_RS01825

2. riboflavin synthase, EC 2.5.1.9
   4-(1-D-Ribitylamino)-5-aminouracil + 3,4-dihydroxy-2-butanone 4-phosphate => 6,7-Dimethyl-8-(1-D-ribityl)lumazine + 2 H2O + phosphate  (cytosol)
   Genes: APPSER2_RS01830 or WP_005600491.1

3. riboflavin synthase, EC 2.5.1.9
   2 6,7-Dimethyl-8-(1-D-ribityl)lumazine => 4-(1-D-Ribitylamino)-5-aminouracil + Riboflavin  (cytosol)
   Genes: APPSER2_RS01820

4. Riboflavin Kinase, EC 2.7.1.26
   ATP + Riboflavin => ADP + FMN + H+  (cytosol)
   Genes: APPSER2_RS00100 and APPSER2_RS00100

5. FMN Adenylyltransferase, EC 2.7.7.2
   ATP + FMN + H+ => FAD + Diphosphate  (cytosol)
   Genes: APPSER2_RS00100 and APPSER2_RS00100

6. FMN reductase, EC 1.5.1.29
   FMN + H+ + NADH => Reduced FMN + NAD+  (cytosol)
   Genes: WP_005602917.1

7. Ferroxidase, EC 1.16.3.1
   4 Fe2+ + 4 H+ + O2 => 4 Fe3+ + 2 H2O  (cytosol)
   Genes: APPSER2_RS07375

8. GTP cyclohydrolase II, EC 3.5.4.25
   GTP + 3 H2O => 2,5-Diamino-6-hydroxy-4-(5-phosphoribosylamino)-pyrimidine + Formate + 2 H+ + Diphosphate  (cytosol)
   Genes: APPSER2_RS01825

9. diaminohydroxyphosphoribosylaminopyrimidine deaminase, EC 3.5.4.26
   2,5-Diamino-6-hydroxy-4-(5-phosphoribosylamino)-pyrimidine + H2O + H+ => 5-Amino-6-(5-phosphoribosylamino)uracil + Ammonium  (cytosol)
   Genes: APPSER2_RS01815 and APPSER2_RS01815

10. 5-amino-6-(5-phosphoribosylamino)uracil reductase, EC 1.1.1.193
   5-Amino-6-(5-phosphoribosylamino)uracil + H+ + NADPH => 5-Amino-6-(5-phosphoribitylamino)uracil + NADP+  (cytosol)
   Genes: APPSER2_RS01815 or APPSER2_RS01815

11. pyrimidine phosphatase, EC 3.1.3.-
   5-Amino-6-(5-phosphoribitylamino)uracil + H2O => 4-(1-D-Ribitylamino)-5-aminouracil + phosphate  (cytosol)

12. GTP diphosphokinase, EC 2.7.6.5
   ATP + GTP => AMP + Guanosine 3-diphosphate 5-triphosphate + H+  (cytosol)
   Genes: APPSER2_RS01930 or APPSER2_RS09190 or WP_005600509.1

13. 5-Nucleotidase (dTMP), EC 3.1.3.35, 3.1.3.5, 3.1.3.89
   H2O + NMN => phosphate + N-Ribosylnicotinamide  (cytosol)
   Genes: APPSER2_RS03565 or APPSER2_RS08785